Folate metabolism in Bacillus amyloliquefaciens Y2
Subsystem of AGORA2 Bacillus amyloliquefaciens Y2, a genome-scale metabolic model of Bacillus amyloliquefaciens Y2, version 2.01. It holds 21 reactions and 15 genes.

1. 4-amino-4-deoxychorismate synthase (ADCS), EC 2.6.1.85
   chorismate + L-glutamine -> 4-amino-4-deoxychorismate + L-glutamate  (cytosol)
   Genes: MUS_RS00425 or MUS_RS00425 or MUS_RS00420

2. 4-aminobenzoate synthase (ADCL), EC 4.1.3.38
   4-amino-4-deoxychorismate -> 4-Aminobenzoate + H+ + Pyruvate  (cytosol)
   Genes: MUS_RS00430

3. dihydropteroate synthase (DHPS), EC 2.5.1.15
   2-Amino-4-hydroxy-6-hydroxymethyl-7,8-dihydropteridine + 4-Aminobenzoate -> Dihydropteroate + H2O  (cytosol)
   Genes: MUS_RS00435

4. dihydrofolate synthase (DHFS), EC 6.3.2.12
   ATP + Dihydropteroate + L-glutamate -> ADP + 7,8-Dihydrofolate + H+ + phosphate  (cytosol)
   Genes: MUS_RS14240 and MUS_RS14240

5. dihydrofolate reductase (DHFOR2), EC 1.5.1.3
   7,8-Dihydrofolate + NADP+ <-> Folate + NADPH  (cytosol)
   Genes: MUS_RS09790 or MUS_RS17510 or MUS_RS11150

6. Dihydrofolate Reductase (DHFR), EC 1.5.1.3
   7,8-Dihydrofolate + H+ + NADPH <-> NADP+ + 5,6,7,8-Tetrahydrofolate  (cytosol)
   Genes: MUS_RS09790 or MUS_RS17510 or MUS_RS11150

7. TetrahydrofolateL-glutamate gamma-ligase (ADP-forming) (FPGS_tm), EC 6.3.2.17
   ATP + L-glutamate + 5,6,7,8-Tetrahydrofolate -> ADP + H+ + phosphate + Tetrahydrofolyl-[Glu](2)  (cytosol)
   Genes: MUS_RS14240 and MUS_RS14240

8. Formate-Tetrahydrofolate Ligase (FTHFL), EC 6.3.2.17
   ATP + Formate + 5,6,7,8-Tetrahydrofolate -> 10-Formyltetrahydrofolate + ADP + phosphate  (cytosol)

9. Folylpolyglutamate Synthetase (10Fthf) (FPGS7), EC 6.3.2.17
   10-Formyltetrahydrofolate + ATP + 4 L-glutamate -> 10-formyltetrahydrofolate-[Glu](5) + ADP + 3 H2O + H+ + phosphate  (cytosol)
   Genes: MUS_RS14240 and MUS_RS14240

10. formyltetrahydrofolate deformylase (FTHFD), EC 3.5.1.10
   10-Formyltetrahydrofolate + H2O -> Formate + H+ + 5,6,7,8-Tetrahydrofolate  (cytosol)
   Genes: MUS_RS06570

11. Glutamate formiminotransferase (EC 2.1.2.5) @ Glutamate formyltransferase (GLUFORT)
   5-Formiminotetrahydrofolate + L-glutamate <-> N-Formimidoyl-L-glutamate + H+ + 5,6,7,8-Tetrahydrofolate  (cytosol)

12. dihydropteroate synthase (FOLD3), EC 2.5.1.15
   2-Amino-4-hydroxy-6-hydroxymethyl-7,8-dihydropteridine diphosphate + 4-Aminobenzoate -> Dihydropteroate + Diphosphate  (cytosol)
   Genes: MUS_RS00435

13. alkaline phosphatase (Dihydroneopterin) (AKP1), EC 3.1.3.1
   7,8-dihydroneopterin 3-triphosphate(4-) + 3 H2O -> Dihydroneopterin + 2 H+ + 3 phosphate  (cytosol)
   Genes: MUS_RS04770

14. dihydroneopterin aldolase (DHNPA), EC 4.1.2.25
   Dihydroneopterin -> 2-Amino-4-hydroxy-6-hydroxymethyl-7,8-dihydropteridine + glycolaldehyde  (cytosol)
   Genes: MUS_RS00440

15. 2-amino-4-hydroxy-6-hydroxymethyldihydropteridine diphosphokinase (HPPK), EC 2.7.6.3
   2-Amino-4-hydroxy-6-hydroxymethyl-7,8-dihydropteridine + ATP -> 2-Amino-4-hydroxy-6-hydroxymethyl-7,8-dihydropteridine diphosphate + AMP + H+  (cytosol)
   Genes: MUS_RS00445

16. 5-Formethyltetrahydrofolate Cyclo-Ligase (FTHFCL), EC 6.3.3.2
   5-formyltetrahydrofolate(2-) + ATP -> ADP + 5,10-Methenyltetrahydrofolate + phosphate  (cytosol)
   Genes: MUS_RS13005

17. methylenetetrahydrofolate reductase NADPH2 (METFR), EC 1.5.1.20
   5-Methyltetrahydrofolate + NADP+ <-> 2 H+ + 5,10-Methylenetetrahydrofolate + NADPH  (cytosol)
   Genes: MUS_RS05465

18. GTP 7, 8-8, 9-Dihydrolase (r0120), EC 3.5.4.16
   GTP + H2O -> Formamidopyrimidine nucleoside triphosphate  (cytosol)
   Genes: MUS_RS11880

19. Formamidopyrimidine Nucleoside Triphosphate 7, 8-8, 9-Dihydrolase (r0775), EC 3.5.4.16
   Formamidopyrimidine nucleoside triphosphate + H2O -> 2,5-Diaminopyrimidine nucleoside triphosphate + Formate + H+  (cytosol)
   Genes: MUS_RS11880

20. GTP 7, 8-8, 9-Dihydrolase (r0777), EC 3.5.4.16
   2,5-Diaminopyrimidine nucleoside triphosphate -> 2,5-Diamino-6-(5-triphosphoryl-3,4-trihydroxy-2-oxopentyl)- amino-4-oxopyrimidine  (cytosol)
   Genes: MUS_RS11880

21. 2-Amino-4-Hydroxy-6- (Erythro-1, 2, 3-Trihydroxypropyl) Dihydropteridine Triphosphate 7, 8-8, 9-Dihydrolase (r0708), EC 3.5.4.16
   7,8-dihydroneopterin 3-triphosphate(4-) + H2O -> 2,5-Diamino-6-(5-triphosphoryl-3,4-trihydroxy-2-oxopentyl)- amino-4-oxopyrimidine  (cytosol)
   Genes: MUS_RS11880

Genes: MUS_RS00430, MUS_RS00425, MUS_RS00420, MUS_RS04770, MUS_RS09790, MUS_RS17510, MUS_RS11150, MUS_RS14240, MUS_RS00440, MUS_RS00435, MUS_RS13005, MUS_RS06570, MUS_RS00445, MUS_RS05465, MUS_RS11880